Pathway: Nucleotide metabolism - Chlamydia psittaci RD1
KEGG pathway chr01232
Organism: Chlamydia psittaci RD1 (Prokaryotes > Bacteria > Chlamydiota > Chlamydia)
Derived from the reference map by orthology, which does not show that the pathway is active here.
Class: Pathway map

Deoxyribonucleotide biosynthesis, ADP/GDP/CDP/UDP => dATP/dGTP/dCTP/dUTP (module M00053, complete in this genome)
1) ADP => dADP. dADP + Thioredoxin disulfide + H2O <=> Thioredoxin + ADP (R02017, EC 1.17.4.1). Catalysed by ribonucleoside-diphosphate reductase alpha chain: Cpsi_7651; ribonucleoside-diphosphate reductase beta chain: Cpsi_7641.
2) dADP <=> dATP. ATP + dADP <=> ADP + dATP (R01137, EC 2.7.4.6). Catalysed by nucleoside-diphosphate kinase: ndk (Cpsi_1331).
3) New starting compound: GDP => dGDP. dGDP + Thioredoxin disulfide + H2O <=> GDP + Thioredoxin (R02019, EC 1.17.4.1). Catalysed by ribonucleoside-diphosphate reductase alpha chain: Cpsi_7651; ribonucleoside-diphosphate reductase beta chain: Cpsi_7641.
4) dGDP <=> dGTP. ATP + dGDP <=> ADP + dGTP (R01857, EC 2.7.4.6). Catalysed by nucleoside-diphosphate kinase: ndk.
5) New starting compound: CDP => dCDP. dCDP + Thioredoxin disulfide + H2O <=> Thioredoxin + CDP (R02024, EC 1.17.4.1). Catalysed by ribonucleoside-diphosphate reductase alpha chain: Cpsi_7651; ribonucleoside-diphosphate reductase beta chain: Cpsi_7641.
6) dCDP <=> dCTP. ATP + dCDP <=> ADP + dCTP (R02326, EC 2.7.4.6). Catalysed by nucleoside-diphosphate kinase: ndk.
7) New starting compound: UDP <=> dUDP. dUDP + Thioredoxin disulfide + H2O <=> Thioredoxin + UDP (R02018, EC 1.17.4.1). Catalysed by ribonucleoside-diphosphate reductase alpha chain: Cpsi_7651; ribonucleoside-diphosphate reductase beta chain: Cpsi_7641.
8) dUDP <=> dUTP. ATP + dUDP <=> ADP + dUTP (R02331, EC 2.7.4.6). Catalysed by nucleoside-diphosphate kinase: ndk.

Guanine ribonucleotide biosynthesis, IMP => GDP,GTP (module M00050, complete in this genome)
1) IMP => Xanthosine 5'-phosphate. IMP + NAD+ + H2O <=> Xanthosine 5'-phosphate + NADH + H+ (R01130, EC 1.1.1.205). Catalysed by IMP dehydrogenase: Cpsi_5611.
2) Xanthosine 5'-phosphate => GMP. ATP + Xanthosine 5'-phosphate + Ammonia <=> AMP + Diphosphate + GMP (R01230, EC 6.3.5.2). Catalysed by GMP synthase (glutamine-hydrolysing): guaA (Cpsi_5601). Alternatively: ATP + Xanthosine 5'-phosphate + L-Glutamine + H2O <=> AMP + Diphosphate + GMP + L-Glutamate (R01231, EC 6.3.5.2). Catalysed by GMP synthase (glutamine-hydrolysing): guaA.
3) GMP <=> GDP. ATP + GMP <=> ADP + GDP (R00332, EC 2.7.4.8). Catalysed by guanylate kinase: Cpsi_6371.
4) GDP <=> GTP. ATP + GDP <=> ADP + GTP (R00330, EC 2.7.4.6). Catalysed by nucleoside-diphosphate kinase: ndk.

Pyrimidine ribonucleotide biosynthesis, UMP => UDP/UTP,CDP/CTP (module M00052, complete in this genome)
1) UMP <=> UDP. ATP + UMP <=> ADP + UDP (R00158, EC 2.7.4.22). Catalysed by uridylate kinase: Cpsi_0551.
2) UDP <=> UTP. ATP + UDP <=> ADP + UTP (R00156, EC 2.7.4.6). Catalysed by nucleoside-diphosphate kinase: ndk.
3) UTP => CTP. ATP + UTP + Ammonia <=> ADP + Orthophosphate + CTP (R00571, EC 6.3.4.2). Catalysed by CTP synthase: ctrA (Cpsi_5821). Alternatively: ATP + UTP + L-Glutamine + H2O <=> ADP + Orthophosphate + CTP + L-Glutamate (R00573, EC 6.3.4.2). Catalysed by CTP synthase: ctrA.
4) CTP <=> CDP. ATP + CDP <=> ADP + CTP (R00570, EC 2.7.4.6). Catalysed by nucleoside-diphosphate kinase: ndk.

Pyrimidine deoxyribonucleotide biosynthesis, UDP => dTTP (module M00938, partly present)
1) UDP <=> dUDP. Reaction R02018 (Cpsi_7651, Cpsi_7641), as in step 7 of module M00053.
2) dUDP <=> dUTP. Reaction R02331 (ndk), as in step 8 of module M00053.
3) dUTP => dUMP. dUTP + H2O <=> dUMP + Diphosphate (R02100, EC 3.6.1.23). Catalysed by dUTP diphosphatase: dut (Cpsi_3431).
4) dUMP => dTMP. Reaction R02101 or R06613. No gene is listed for this step.
5) dTMP => dTDP. ATP + dTMP <=> ADP + dTDP (R02094, EC 2.7.4.9). Catalysed by dTMP kinase: Cpsi_5001.
6) dTDP <=> dTTP. ATP + dTDP <=> ADP + dTTP (R02093, EC 2.7.4.6). Catalysed by nucleoside-diphosphate kinase: ndk.

Adenine ribonucleotide degradation, AMP => Urate (module M00958, partly present)
1) AMP => IMP. Reaction R00181. No gene is listed for this step.
2) IMP => Inosine. IMP + H2O <=> Inosine + Orthophosphate (R01126, EC 3.1.3.5). Catalysed by 5'/3'-nucleotidase: Cpsi_5121.
3) From the substrate of step 1: AMP => Adenosine. AMP + H2O <=> Adenosine + Orthophosphate (R00183, EC 3.1.3.5). Catalysed by 5'/3'-nucleotidase: Cpsi_5121.
4) Adenosine => Inosine. Adenosine + H2O <=> Inosine + Ammonia (R01560, EC 3.5.4.4). Catalysed by purine-nucleoside/S-methyl-5'-thioadenosine phosphorylase / adenosine deaminase: Cpsi_4141.
5) Inosine <=> Hypoxanthine. Inosine + Orthophosphate <=> Hypoxanthine + alpha-D-Ribose 1-phosphate (R01863, EC 2.4.2.1). Catalysed by purine-nucleoside/S-methyl-5'-thioadenosine phosphorylase / adenosine deaminase: Cpsi_4141.
6) Hypoxanthine => Xanthine. Reaction R01768 or R01769. No gene is listed for this step.
7) Xanthine => Urate. Reaction R02103 or R02107. No gene is listed for this step.

Adenine ribonucleotide biosynthesis, IMP => ADP,ATP (module M00049, partly present)
1) IMP => N6-(1,2-Dicarboxyethyl)-AMP. Reaction R01135. No gene is listed for this step.
2) N6-(1,2-Dicarboxyethyl)-AMP => AMP. Reaction R01083. No gene is listed for this step.
3) AMP <=> ADP. ATP + AMP <=> 2 ADP (R00127, EC 2.7.4.3). Catalysed by adenylate kinase: adk (Cpsi_5281), Cpsi_7351.
4) ADP <=> ATP. ATP + NDP <=> ADP + Nucleoside triphosphate (R00331, EC 2.7.4.6). Catalysed by nucleoside-diphosphate kinase: ndk.

Guanine ribonucleotide degradation, GMP => Urate (module M00959, partly present)
1) GMP => Guanosine. GMP + H2O <=> Guanosine + Orthophosphate (R01227, EC 3.1.3.5). Catalysed by 5'/3'-nucleotidase: Cpsi_5121.
2) Guanosine <=> Guanine. Guanosine + Orthophosphate <=> Guanine + alpha-D-Ribose 1-phosphate (R02147, EC 2.4.2.1). Catalysed by purine-nucleoside/S-methyl-5'-thioadenosine phosphorylase / adenosine deaminase: Cpsi_4141.
3) Guanine => Xanthine. Reaction R01676. No gene is listed for this step.
4) Xanthine => Urate. Reaction R02103 or R02107. No gene is listed for this step.

Further reactions
AMP => Adenine. AMP + H2O <=> Adenine + D-Ribose 5-phosphate (R00182, EC 3.2.2.4). Catalysed by AMP nucleosidase: Cpsi_8561.
dGMP => Deoxyguanosine. dGMP + H2O <=> Deoxyguanosine + Orthophosphate (R01968, EC 3.1.3.5). Catalysed by 5'/3'-nucleotidase: Cpsi_5121.
dGMP <=> dGDP. ATP + dGMP <=> ADP + dGDP (R02090, EC 2.7.4.8). Catalysed by guanylate kinase: Cpsi_6371.
UMP => Uridine. UMP + H2O <=> Uridine + Orthophosphate (R00963, EC 3.1.3.5). Catalysed by 5'/3'-nucleotidase: Cpsi_5121.
CMP => Cytidine. CMP + H2O <=> Cytidine + Orthophosphate (R00511, EC 3.1.3.5). Catalysed by 5'/3'-nucleotidase: Cpsi_5121.
CMP <=> CDP. ATP + CMP <=> ADP + CDP (R00512, EC 2.7.4.25). Catalysed by CMP/dCMP kinase: cmk (Cpsi_1871).
dUMP => dUDP. ATP + dUMP <=> ADP + dUDP (R02098, EC 2.7.4.9). Catalysed by dTMP kinase: Cpsi_5001.
dUMP => Deoxyuridine. dUMP + H2O <=> Deoxyuridine + Orthophosphate (R02102, EC 3.1.3.5). Catalysed by 5'/3'-nucleotidase: Cpsi_5121.
dCMP => Deoxycytidine. dCMP + H2O <=> Deoxycytidine + Orthophosphate (R01664, EC 3.1.3.5). Catalysed by 5'/3'-nucleotidase: Cpsi_5121.
dCMP <=> dCDP. ATP + dCMP <=> ADP + dCDP (R01665, EC 2.7.4.25). Catalysed by CMP/dCMP kinase: cmk.
dCTP => dUTP. dCTP + H2O <=> dUTP + Ammonia (R02325, EC 3.5.4.13). Catalysed by dCTP deaminase: dcd (Cpsi_3971).
dTMP => Thymidine. dTMP + H2O <=> Thymidine + Orthophosphate (R01569, EC 3.1.3.5). Catalysed by 5'/3'-nucleotidase: Cpsi_5121.
dTTP => dTMP. dTTP + H2O <=> dTMP + Diphosphate (R11323, EC 3.6.1.-). Catalysed by nucleoside triphosphate pyrophosphatase: Cpsi_3181.
Adenosine <=> Adenine. Adenosine + Orthophosphate <=> Adenine + alpha-D-Ribose 1-phosphate (R01561, EC 2.4.2.1). Catalysed by purine-nucleoside/S-methyl-5'-thioadenosine phosphorylase / adenosine deaminase: Cpsi_4141.
Xanthosine 5'-phosphate => Xanthosine. Xanthosine 5'-phosphate + H2O <=> Xanthosine + Orthophosphate (R02719, EC 3.1.3.5). Catalysed by 5'/3'-nucleotidase: Cpsi_5121.
UTP => UMP. UTP + H2O <=> UMP + Diphosphate (R00662, EC 3.6.1.-). Catalysed by nucleoside triphosphate pyrophosphatase: Cpsi_3181.
CTP => CMP. CTP + H2O <=> CMP + Diphosphate (R00515, EC 3.6.1.-). Catalysed by nucleoside triphosphate pyrophosphatase: Cpsi_3181.
XTP => Xanthosine 5'-phosphate. XTP + H2O <=> Xanthosine 5'-phosphate + Diphosphate (R02720, EC 3.6.1.66). Catalysed by XTP/dITP diphosphohydrolase: Cpsi_9681.
dIDP <=> dITP. ATP + dIDP <=> ADP + dITP (R03530, EC 2.7.4.6). Catalysed by nucleoside-diphosphate kinase: ndk.
dITP => 2'-Deoxyinosine 5'-phosphate. dITP + H2O <=> 2'-Deoxyinosine 5'-phosphate + Diphosphate (R03531, EC 3.6.1.66). Catalysed by XTP/dITP diphosphohydrolase: Cpsi_9681.
2'-Deoxyinosine 5'-phosphate => Deoxyinosine. 2'-Deoxyinosine 5'-phosphate + H2O <=> Deoxyinosine + Orthophosphate (R12958, EC 3.1.3.5). Catalysed by 5'/3'-nucleotidase: Cpsi_5121.
IDP <=> ITP. ATP + IDP <=> ADP + ITP (R00722, EC 2.7.4.6). Catalysed by nucleoside-diphosphate kinase: ndk.
dAMP <=> dADP. ATP + dAMP <=> ADP + dADP (R01547, EC 2.7.4.3). Catalysed by adenylate kinase: adk, Cpsi_7351.
dAMP => Deoxyadenosine. dAMP + H2O <=> Deoxyadenosine + Orthophosphate (R02088, EC 3.1.3.5). Catalysed by 5'/3'-nucleotidase: Cpsi_5121.

Modules complete in this genome
Guanine ribonucleotide biosynthesis, IMP => GDP,GTP (M00050)
Pyrimidine ribonucleotide biosynthesis, UMP => UDP/UTP,CDP/CTP (M00052)
Deoxyribonucleotide biosynthesis, ADP/GDP/CDP/UDP => dATP/dGTP/dCTP/dUTP (M00053)
